One subsystem of AGORA2 Bacteroides xylanisolvens SD CC 1b, a genome-scale metabolic model of Bacteroides xylanisolvens SD CC 1b, version 2.01: 20 reactions and 23 genes.

1. aspartate kinase, irreversible
   L-aspartate + ATP → 4-Phospho-L-aspartate + ADP  (cytosol)
   Genes: 702447.3.4407.peg or 702447.3.4579.peg or 702447.3.4779.peg

2. aspartate-semialdehyde dehydrogenase, EC 1.2.1.11
   L-Aspartate 4-semialdehyde + NADP+ + phosphate ⇌ 4-Phospho-L-aspartate + H+ + NADPH  (cytosol)
   Genes: 702447.3.678_2.peg

3. Choline sulfate sulfohydrolase, EC 3.1.6.6
   Choline sulfate + H2O → Choline + H+ + sulfate  (cytosol)
   Genes: 702447.3.peg.1378 or 702447.3.peg.156

4. glycerate dehydrogenase, EC 1.1.1.29
   H+ + 3-hydroxypyruvate + NADH ⇌ D-glycerate + NAD+  (cytosol)
   Genes: 702447.3.peg.3679

5. Glycerate dehydrogenase (NADP), EC 1.1.1.79, 1.1.1.81
   H+ + 3-hydroxypyruvate + NADPH ⇌ D-glycerate + NADP+  (cytosol)
   Genes: 702447.3.peg.3679

6. homoserine dehydrogenase (NADH), EC 1.1.1.3
   L-homoserine + NAD+ ⇌ L-Aspartate 4-semialdehyde + H+ + NADH  (cytosol)
   Genes: 702447.3.4579_1.peg

7. homoserine dehydrogenase (NADPH), EC 1.1.1.3
   L-homoserine + NADP+ ⇌ L-Aspartate 4-semialdehyde + H+ + NADPH  (cytosol)
   Genes: 702447.3.4579.peg

8. homoserine kinase, EC 2.7.1.39
   ATP + L-homoserine → ADP + H+ + O-phosphonato-L-homoserine(2-)  (cytosol)
   Genes: 702447.3.4580_7.peg

9. Threonine Synthase, EC 4.2.3.1
   H2O + O-phosphonato-L-homoserine(2-) → phosphate + L-threonine  (cytosol)
   Genes: 702447.3.4581.peg

10. Threonine aldolase
   L-threonine → Acetaldehyde + Glycine  (cytosol)
   Genes: 702447.3.265.peg

11. glycine-cleavage complex, EC 1.4.4.2
   Glycine + H+ + Lipoylprotein → S-Aminomethyldihydrolipoylprotein + CO2  (cytosol)
   Genes: 702447.3.peg.1961

12. glycine cleavage complex, EC 2.1.2.10
   S-Aminomethyldihydrolipoylprotein + 5,6,7,8-Tetrahydrofolate → Dihydrolipolprotein + 5,10-Methylenetetrahydrofolate + Ammonium  (cytosol)
   Genes: 702447.3.peg.3204 and 702447.3.peg.3902

13. glycine-cleavage complex, EC 1.8.1.4
   Dihydrolipolprotein + NAD+ → H+ + Lipoylprotein + NADH  (cytosol)
   Genes: (702447.3.peg.1961 and 702447.3.peg.3902) or 702447.3.peg.3902 or 702447.3.peg.4709

14. Glycine Hydroxymethyltransferase, Reversible, EC 2.1.2.1
   L-serine + 5,6,7,8-Tetrahydrofolate ⇌ Glycine + H2O + 5,10-Methylenetetrahydrofolate  (cytosol)
   Genes: 702447.3.3851.peg

15. glycine C-acetyltransferase, EC 2.3.1.29
   Acetyl-CoA + Glycine ⇌ L-2-amino-3-oxobutanoic acid + CoA  (cytosol)
   Genes: 702447.3.1998_5.peg or 702447.3.4784_4.peg

16. L-2-amino-3-oxobutanoate decarboxylation (spontaneous), EC 1.1.1.381
   L-2-amino-3-oxobutanoic acid + H+ → ammonioacetone + CO2  (cytosol)

17. L-threonine dehydrogenase, EC 1.1.1.103
   NAD+ + L-threonine → L-2-amino-3-oxobutanoic acid + H+ + NADH  (cytosol)
   Genes: 702447.3.4785.peg

18. 3-Phospho-D-glycerateNAD+ 2-oxidoreductase, EC 1.1.1.95
   3-Phospho-D-glycerate + NAD+ ⇌ 3-phosphonatooxypyruvate(3-) + H+ + NADH  (cytosol)
   Genes: 702447.3.1899.peg or 702447.3.1955.peg

19. Phosphoserine Transaminase, EC 2.6.1.52
   3-phosphonatooxypyruvate(3-) + L-glutamate → 2-Oxoglutarate + O-Phospho-L-serine  (cytosol)
   Genes: 702447.3.1954_2.peg

20. Phosphoserine Phosphatase (L-Serine), EC 3.1.3.3
   H2O + O-Phospho-L-serine → phosphate + L-serine  (cytosol)
   Genes: 702447.3.2073_4.peg

Subsystem: Glycine, serine, alanine, and threonine metabolism